# Cardiolipin Biosynthesis CL(10:0/14:1(11Z)/14:1(9Z)/24:0) (PW004287)

Organism: Saccharomyces cerevisiae S288C
Source: YMDB

## Proteins
Probable 1-acyl-sn-glycerol-3-phosphate acyltransferase (SLC1, YDL052C, P33333); Glycerol-3-phosphate O-acyltransferase 1 (GPT1, YBL011W, P32784); Glycerol-3-phosphate O-acyltransferase 2 (GPT2, YKR067W, P36148); Lysophospholipid acyltransferase (ALE1, YOR175C, Q08548); CDP-diacylglycerol--glycerol-3-phosphate 3-phosphatidyltransferase (PGS1, YCL004W, P25578); Phosphatidate cytidylyltransferase (CDS1, YBR029C, P38221); Cardiolipin synthase (CRD1, YDL142C, Q07560); Lipase 5 (TGL5, YOR081C, Q12043); Lipase 4 (TGL4, YKR089C, P36165); Phosphatidylglycerophosphatase GEP4, mitochondrial (GEP4, YHR100C, P38812); Taz1p (N1NWI7); Cld1p (N1P9W4); Mitochondrial distribution and morphology protein 35 (MDM35, YKL053C-A, O60200); Mitochondrial distribution and morphology protein 10 (MDM10, YAL010C, P18409); Maintenance of mitochondrial morphology protein 1 (MMM1, YLL006W, P41800); Mitochondrial distribution and morphology protein 34 (MDM34, YGL219C, P53083); Phosphatidate cytidylyltransferase, mitochondrial (TAM41, YGR046W, P53230); Protein UPS1, mitochondrial (UPS1, YLR193C, Q05776); Lysophosphatidic acid:oleoyl-CoA acyltransferase 1 (LOA1, YPR139C, Q06508); Mitochondrial distribution and morphology protein 12 (MDM12, YOL009C, Q92328)

## Metabolites
Coenzyme A; Glycerol 3-phosphate; Pyrophosphate; LPA(16:0/0:0); Cytidine triphosphate; Palmityl-CoA; Dihydroxyacetone phosphate; Cytidine monophosphate; NADPH; NADP; hexadec-2-enoyl-CoA; palmitoyl-CoA; hydron; water; phosphate; PA(16:0/16:1(9Z)); CL(10:0/14:1(11Z)/14:1(9Z)/24:0); 1-MLCL(0:0/16:0/16:0/16:0); 2-MLCL(16:0/16:0/16:0/0:0); CDP-DG(10:0/14:1(11Z)); CDP-DG(14:1(9Z)/24:0); PA(10:0/14:1(11Z)); PGP(16:0/16:0); PG(16:0/16:0); Glycerone phosphate

## Reactions of these enzymes among the pathway's metabolites
1. PA(10:0/14:1(11Z)) + Hydrogen Ion + Cytidine triphosphate => Pyrophosphate + CDP-DG(10:0/14:1(11Z)); enzyme: Phosphatidate cytidylyltransferase (CDS1), Phosphatidate cytidylyltransferase, mitochondrial (TAM41)
2. CDP-DG(10:0/14:1(11Z)) + Glycerol 3-phosphate => PGP(16:0/16:0) + Hydrogen Ion + Cytidine monophosphate; enzyme: CDP-diacylglycerol--glycerol-3-phosphate 3-phosphatidyltransferase (PGS1)
3. PGP(16:0/16:0) + water => phosphate + PG(16:0/16:0); enzyme: Phosphatidylglycerophosphatase GEP4, mitochondrial (GEP4)
4. PG(16:0/16:0) + CDP-DG(14:1(9Z)/24:0) => Cytidine monophosphate + Hydrogen Ion + CL(10:0/14:1(11Z)/14:1(9Z)/24:0); enzyme: Cardiolipin synthase (CRD1)
5. CL(10:0/14:1(11Z)/14:1(9Z)/24:0) => 1-MLCL(0:0/16:0/16:0/16:0); enzyme: Cld1p (N1P9W4)
6. 2-MLCL(16:0/16:0/16:0/0:0) => CL(10:0/14:1(11Z)/14:1(9Z)/24:0); enzyme: Taz1p (N1NWI7)